One subsystem of KBase model GCF_000018605.1, a genome-scale metabolic model of Petrotoga mobilis SJ95: 12 reactions and 9 genes.
The model file names no subsystems; reactions are grouped by the subsystem or pathway that their identifiers have in BiGG, VMH, KEGG or MetaCyc, so a group may be only a fragment of its pathway.

- NADPH + H+ + 1-Hydroxy-2-methyl-2-butenyl 4-diphosphate => H2O + NADP + DMAPP in the cytosol. dimethyallyl diphosphate:NADP+ oxidoreductase (EC 1.17.1.2), encoded by PMOB_RS08315.
- Isopentenyldiphosphate + DMAPP => PPi + H+ + Geranyldiphosphate in the cytosol. Dimethylallyl-diphosphate:isopentenyl-diphosphate (EC 2.5.1.1), encoded by PMOB_RS00970.
- Isopentenyldiphosphate + Geranyldiphosphate => PPi + H+ + Farnesyldiphosphate in the cytosol. Geranyl-diphosphate:isopentenyl-diphosphate geranyltrans-transferase (EC 2.5.1.10), encoded by PMOB_RS00970.
- Isopentenyldiphosphate + Farnesyldiphosphate => PPi + H+ + Geranylgeranyl diphosphate in the cytosol. trans,trans-Farnesyl-diphosphate:isopentenyl-diphosphate farnesyltranstransferase (EC 2.5.1.29), encoded by PMOB_RS07510 and PMOB_RS07515.
- 8 Isopentenyldiphosphate + Farnesyldiphosphate <=> 8 PPi + 8 H+ + Bactoprenyl diphosphate in the cytosol. Undecaprenyl diphosphate synthase (EC 2.5.1.31), encoded by PMOB_RS03215.
- NADP + 2-C-methyl-D-erythritol4-phosphate <=> NADPH + H+ + 1-deoxy-D-xylulose5-phosphate in the cytosol. 1-Deoxy-D-xylulose-5-phosphate isomeroreductase (EC 1.1.1.267), encoded by PMOB_RS09970.
- NADH + H+ + 1-Hydroxy-2-methyl-2-butenyl 4-diphosphate => H2O + NAD + DMAPP in the cytosol. 1-hydroxy-2-methyl-2-(E)-butenyl 4-diphosphate reductase (dmpp) (EC 1.17.1.2), encoded by PMOB_RS08315.
- NADH + H+ + 1-Hydroxy-2-methyl-2-butenyl 4-diphosphate => H2O + NAD + Isopentenyldiphosphate in the cytosol. isopentenyl-diphosphate:NAD+ oxidoreductase (EC 1.17.1.2), encoded by PMOB_RS08315.
- CTP + 2-C-methyl-D-erythritol4-phosphate <=> PPi + 4--cytidine5-diphospho-2-C-methyl-D-erythritol in the cytosol. CTP: 2-C-Methyl-D-erythritol 4-phosphate cytidylyltransferase (EC 2.7.7.60), encoded by PMOB_RS06250.
- ATP + 4--cytidine5-diphospho-2-C-methyl-D-erythritol <=> ADP + H+ + 2-phospho-4--cytidine5-diphospho-2-C-methyl-D-erythritol in the cytosol. ATP:4-(Cytidine 5'-diphospho)-2-C-methyl-D-erythritol 2-phosphotransferase (EC 2.7.1.148), encoded by PMOB_RS00820.
- 2-phospho-4--cytidine5-diphospho-2-C-methyl-D-erythritol <=> CMP + 2-C-methyl-D-erythritol2-4-cyclodiphosphate in the cytosol. 2-Phospho-4-(cytidine 5'-diphospho)-2-C-methyl-D-erythritol CMP-lyase (cyclizing) (EC 4.6.1.12), encoded by PMOB_RS06030.
- NADPH + H+ + 1-Hydroxy-2-methyl-2-butenyl 4-diphosphate => H2O + NADP + Isopentenyldiphosphate in the cytosol. isopentenyl-diphosphate:NAD(P)+ oxidoreductase (EC 1.17.1.2), encoded by PMOB_RS08315.

Subsystem: Terpenoid backbone biosynthesis